One subsystem of AGORA2 Bifidobacterium breve 12L, a genome-scale metabolic model of Bifidobacterium breve 12L, version 2.01: 11 reactions and 10 genes.

reaction | equation | compartment | EC | gene rule | PMID
adenylsuccinate lyase | N6-(1,2-Dicarboxyethyl)-AMP ⇌ AMP + Fumarate | cytosol | 4.3.2.2 | B12L_RS06635 | -
adenylosuccinate lyase | (S)-2-[5-Amino-1-(5-phospho-D-ribosyl)imidazole-4-carboxamido]succinate ⇌ 5-Amino-1-(5-Phospho-D-ribosyl)imidazole-4-carboxamide + Fumarate | cytosol | 4.3.2.2 | B12L_RS06635 | -
Phosphoribosylaminoimidazolecarboxamide Formyltransferase | 10-Formyltetrahydrofolate + 5-Amino-1-(5-Phospho-D-ribosyl)imidazole-4-carboxamide ⇌ 5-Formamido-1-(5-phospho-D-ribosyl)imidazole-4-carboxamide + 5,6,7,8-Tetrahydrofolate | cytosol | 2.1.2.3 | B12L_RS04770 and B12L_RS04770 | -
IMP Cyclohydrolase | H2O + IMP ⇌ 5-Formamido-1-(5-phospho-D-ribosyl)imidazole-4-carboxamide | cytosol | 2.1.2.3, 3.5.4.10 | B12L_RS04770 and B12L_RS04770 | -
Glutamine Phosphoribosyldiphosphate Amidotransferase | L-glutamine + H2O + 5-Phospho-alpha-D-ribose 1-diphosphate → L-glutamate + Diphosphate + 5-Phospho-beta-D-ribosylamine | cytosol | 2.4.2.14 | B12L_RS02535 | -
phosphoribosylglycinamide synthetase | ATP + Glycine + 5-Phospho-beta-D-ribosylamine → ADP + N1-(5-Phospho-D-ribosyl)glycinamide + H+ + phosphate | cytosol | 6.3.4.13 | B12L_RS02525 | -
GAR transformylase-T | ATP + Formate + N1-(5-Phospho-D-ribosyl)glycinamide → ADP + N2-Formyl-N1-(5-phospho-D-ribosyl)glycinamide + H+ + phosphate | cytosol | 2.1.2.- | B12L_RS02585 | -
Phosphoribosylformylglycinamidine Synthase | ATP + N2-Formyl-N1-(5-phospho-D-ribosyl)glycinamide + L-glutamine + H2O → ADP + 2-(Formamido)-N1-(5-phospho-D-ribosyl)acetamidine + L-glutamate + H+ + phosphate | cytosol | 6.3.5.3 | B12L_RS02575 and unknown gene and B12L_RS02575 | -
phosphoribosylaminoimidazole synthase | ATP + 2-(Formamido)-N1-(5-phospho-D-ribosyl)acetamidine → ADP + 5-amino-1-(5-phospho-D-ribosyl)imidazole + 2 H+ + phosphate | cytosol | 6.3.3.1 | B12L_RS02530 | -
Phosphoribosylaminoimidazole carboxylase | 5-amino-1-(5-phospho-D-ribosyl)imidazole + ATP + Bicarbonate → 5-amino-1-(5-phospho-D-ribosyl)imidazole-4-carboxylate + ADP + H+ + phosphate | cytosol | 4.1.1.21 | B12L_RS02450 and B12L_RS02455 | -
phosphoribosylaminoimidazolesuccinocarboxamide synthase | 5-amino-1-(5-phospho-D-ribosyl)imidazole-4-carboxylate + L-aspartate + ATP → (S)-2-[5-Amino-1-(5-phospho-D-ribosyl)imidazole-4-carboxamido]succinate + ADP + H+ + phosphate | cytosol | 6.3.2.6 | B12L_RS02580 | -

Subsystem: Purine synthesis